One subsystem of iFF708 (TelmaAfonso/DeYeast), a genome-scale metabolic model of Saccharomyces cerevisiae S288C: 3 reactions and 3 genes.

- (R)-S-lactoylglutathione_C13H21N3O8S → (R)-lactate_C3H6O3 + glutathione_C10H17N3O6S in the mitochondrion. Hydroxyacylglutathione hydrolase, mitochondrial (EC 3.1.2.6), encoded by GLO4 [YOR040W].
- glutathione_C10H17N3O6S + methylglyoxal_C3H4O2 ⇌ (R)-S-lactoylglutathione_C13H21N3O8S in the cytosol. Lactoylglutathione lyase (EC 4.4.1.5), encoded by GLO1 [YML004C].
- (R)-S-lactoylglutathione_C13H21N3O8S → (R)-lactate_C3H6O3 + glutathione_C10H17N3O6S in the cytosol. Hydroxyacylglutathione hydrolase, cytoplasmic isozyme (EC 3.1.2.6), encoded by GLO2 [YDR272W].

Genes: GLO4, GLO1, GLO2

Subsystem: Glyoxalate and dicarboxylate metabolism